1613.511 (emmamglass/ProbioticsAndWomensHealth): Steroid hormone biosynthesis
Organism: Limosilactobacillus fermentum
4 reactions and 1 gene.
The model file names no subsystems; reactions are grouped by the subsystem or pathway that their identifiers have in BiGG, VMH, KEGG or MetaCyc, so a group may be only a fragment of its pathway.
The model names genes by KEGG entries, such as lrt:LRI_0330. These are probably homologs, not this organism's own genes.

1. Cortol:NAD+ oxidoreductase, EC 1.1.1.53
   Cortol + NAD <-> Urocortisol + NADH + H+  (cytosol)
   Genes: lrt:LRI_0330

2. Cortolone:NAD+ oxidoreductase, EC 1.1.1.53
   Cortolone + NAD <-> Urocortisone + NADH + H+  (cytosol)
   Genes: lrt:LRI_0330

3. 3Alpha,20Alpha,21-Trihydroxy-5Beta-Pregnane-11-One:Nad+ Oxidoreductase, EC 1.1.1.53
   3alpha,20alpha,21-Trihydroxy-5beta-pregnane-11-one + NAD <-> 5beta-Pregnane-3alpha,21-diol-11,20-dione + NADH + H+  (cytosol)
   Genes: lrt:LRI_0330

4. Pregnanediol:NAD+ oxidoreductase, EC 1.1.1.53
   Diol + NAD <-> 3alpha-Hydroxy-5beta-pregnane-20-one + NADH + H+  (cytosol)
   Genes: lrt:LRI_0330